De Novo Triacylglycerol Biosynthesis TG(18:0/18:3(6Z,9Z,12Z)/18:4(6Z,9Z,12Z,15Z)) (SMP0018619, PW019494)

Organism: Homo sapiens
Category: Metabolite Pathway / Metabolic

Summary:
A triglyceride (TG, triacylglycerol, TAG, or triacylglyceride) is an ester derived from glycerol and three fatty acids. Triglycerides are the main constituents of body fat in humans and other animals, as well as vegetable fat. They are also present in the blood to enable the bidirectional transference of adipose fat and blood glucose from the liver, and are a major component of human skin oils. (Wikipedia) De novo biosynthesis of triglycerides is also known as the phosphatidic acid pathway, and it is mainly associated with the liver and adipose tissue. All membrane-localized enzymes are coloured dark green in the image. First, dihydroxyacetone phosphate (or glycerone phosphate) from glycolysis is used by the cytosolic enzyme glycerol-3-phosphate dehydrogenase [NAD(+)] to synthesize sn-glycerol 3-phosphate. Second, the mitochondrial outer membrane enzyme glycerol-3-phosphate acyltransferase esterifies an acyl-group to the sn-1 position of sn-glycerol 3-phosphate to form 1-acyl-sn-glycerol 3-phosphate (lysophosphatidic acid or LPA). The next three steps are localized to the endoplasmic reticulum membrane. The enzyme 1-acyl-sn-glycerol-3-phosphate acyltransferase converts LPA into phosphatidic acid (1,2-diacyl-sn-glycerol 3-phosphate) by esterifying an acyl-group to the sn-2 position of the glycerol backbone. Next, magnesium-dependent phosphatidate phosphatase catalyzes the conversion of phosphatidic acid into diacylglycerol. Last, the enzyme diacylglycerol O-acyltransferase synthesizes triacylglycerol from diacylglycerol and a fatty acyl-CoA.

Proteins:
Glycerol-3-phosphate acyltransferase 1, mitochondrial (GPAM, Q9HCL2); Glycerol-3-phosphate dehydrogenase [NAD(+)], cytoplasmic (GPD1, P21695); 1-acyl-sn-glycerol-3-phosphate acyltransferase alpha (AGPAT1, Q99943); Diacylglycerol O-acyltransferase 1 (DGAT1, O75907); Phosphatidate phosphatase LPIN1 (LPIN1, Q14693)

Metabolites:
Coenzyme A; DG(18:0/18:3(6Z,9Z,12Z)/0:0); Dihydroxyacetone phosphate; Glycerol 3-phosphate; Hydrogen Ion; LPA(18:0/0:0); NAD; NADH; PA(18:0/18:3(6Z,9Z,12Z)); Phosphate; Stearidonoyl-CoA; Stearoyl-CoA; TG(18:0/18:3(6Z,9Z,12Z)/18:4(6Z,9Z,12Z,15Z)); Water; gamma-Linolenoyl-CoA

Reactions and transport:
1. NADH + Dihydroxyacetone phosphate + Hydrogen Ion => NAD + Glycerol 3-phosphate; catalyst: Glycerol-3-phosphate dehydrogenase [NAD(+)], cytoplasmic (GPD1)
2. Stearoyl-CoA + Glycerol 3-phosphate => Coenzyme A + LPA(18:0/0:0); catalyst: Glycerol-3-phosphate acyltransferase 1, mitochondrial (GPAM)
3. LPA(18:0/0:0) + gamma-Linolenoyl-CoA => Coenzyme A + PA(18:0/18:3(6Z,9Z,12Z)); catalyst: 1-acyl-sn-glycerol-3-phosphate acyltransferase alpha (AGPAT1)
4. PA(18:0/18:3(6Z,9Z,12Z)) + Water => DG(18:0/18:3(6Z,9Z,12Z)/0:0) + Phosphate; catalyst: Phosphatidate phosphatase LPIN1 (LPIN1)
5. DG(18:0/18:3(6Z,9Z,12Z)/0:0) + Stearidonoyl-CoA => Coenzyme A + TG(18:0/18:3(6Z,9Z,12Z)/18:4(6Z,9Z,12Z,15Z)); catalyst: Diacylglycerol O-acyltransferase 1 (DGAT1)

Linked pathways:
Glycolysis via Dihydroxyacetone phosphate

References:
PMID 18238778, PMID 21873652, PMID 16214399, PMID 8944226, PMID 24549054, PMID 7772607, PMID 14702039, PMID 17974005